RECON4_modified (SysBioChalmers/EnzymeConstrained_humanModels): Acylglycerides metabolism
Organism: an organism or community that the file does not name
21 reactions and 39 genes.

1. HMR_0001, EC 3.1.1.34, 3.1.1.23
   chylomicron → chylomicron remnant + 77243 TAG-chylomicron pool  (extracellular)
   Genes: MGLL or ABHD12 or SDC1 or HSPG2 or ABHD6 or LPL or ENSG00000182851

2. Lipoprotein Lipase, EC 3.1.1.34
   H2O + TAG-chylomicron pool → 1,2-diacylglycerol-chylomicron pool + fatty acid-chylomicron pool  (extracellular)
   Genes: LPL

3. Triacylglycerol Lipase, EC 3.1.1.3
   1,2-diacylglycerol-chylomicron pool + H2O → 1-acylglycerol-chylomicron pool + fatty acid-chylomicron pool  (extracellular)
   Genes: PNPLA4 or LIPE or PNPLA3 or LIPG or AADAC or DAGLA or DAGLB or ENSG00000165862 or LIPC or CEL or PNLIP or PNPLA2 or LIPF or PNLIPRP1 or PNLIPRP3

4. HMR_0005, EC 3.1.1.23
   1-acylglycerol-chylomicron pool + H2O → fatty acid-LD-TG1 pool + glycerol  (cytosol)
   Genes: MGLL or ABHD12 or ABHD6

5. HMR_0449, EC 1.1.5.3
   FAD + sn-glycerol-3-phosphate → DHAP + FADH2  (mitochondria)
   Genes: GPD2

6. HMR_0668, EC 3.1.1.3
   1,2-diacylglycerol-LD-PI pool + H2O → 1-acylglycerol-LD-PI pool + fatty acid-LD-PI pool  (cytosol)
   Genes: PNPLA4 or LIPE or PNPLA3 or LIPG or AADAC or DAGLA or DAGLB or ENSG00000165862 or LIPC or CEL or PNLIP or PNPLA2 or LIPF or PNLIPRP1 or PNLIPRP3

7. HMR_0683, EC 3.1.1.23
   1-acylglycerol-LD-PI pool + H2O → fatty acid-LD-PI pool + glycerol  (cytosol)
   Genes: MGLL or ABHD12 or ABHD6

8. HMR_0669, EC 3.1.1.3
   1,2-diacylglycerol-LD-PC pool + H2O → 1-acylglycerol-LD-PC pool + fatty acid-LD-PC pool  (cytosol)
   Genes: PNPLA4 or LIPE or PNPLA3 or LIPG or AADAC or DAGLA or DAGLB or ENSG00000165862 or LIPC or CEL or PNLIP or PNPLA2 or LIPF or PNLIPRP1 or PNLIPRP3

9. HMR_0680, EC 3.1.1.23
   1-acylglycerol-LD-PC pool + H2O → fatty acid-LD-PC pool + glycerol  (cytosol)
   Genes: MGLL or ABHD12 or ABHD6

10. HMR_0670, EC 3.1.1.3
   1,2-diacylglycerol-LD-PE pool + H2O → 1-acylglycerol-LD-PE pool + fatty acid-LD-PE pool  (cytosol)
   Genes: PNPLA4 or LIPE or PNPLA3 or LIPG or AADAC or DAGLA or DAGLB or ENSG00000165862 or LIPC or CEL or PNLIP or PNPLA2 or LIPF or PNLIPRP1 or PNLIPRP3

11. HMR_0681, EC 3.1.1.23
   1-acylglycerol-LD-PE pool + H2O → fatty acid-LD-PE pool + glycerol  (cytosol)
   Genes: MGLL or ABHD12 or ABHD6

12. HMR_0671, EC 3.1.1.3
   1,2-diacylglycerol-LD-PS pool + H2O → 1-acylglycerol-LD-PS pool + fatty acid-LD-PS pool  (cytosol)
   Genes: PNPLA4 or LIPE or PNPLA3 or LIPG or AADAC or DAGLA or DAGLB or ENSG00000165862 or LIPC or CEL or PNLIP or PNPLA2 or LIPF or PNLIPRP1 or PNLIPRP3

13. HMR_0682, EC 3.1.1.23
   1-acylglycerol-LD-PS pool + H2O → fatty acid-LD-PS pool + glycerol  (cytosol)
   Genes: MGLL or ABHD12 or ABHD6

14. Triacylglycerol Lipase, EC 3.1.1.3
   1,2-diacylglycerol-LD-SM pool + H2O → 1-acylglycerol-LD-SM pool + fatty acid-LD-SM pool  (cytosol)
   Genes: PNPLA4 or LIPE or PNPLA3 or LIPG or AADAC or DAGLA or DAGLB or ENSG00000165862 or LIPC or CEL or PNLIP or PNPLA2 or LIPF or PNLIPRP1 or PNLIPRP3

15. HMR_0684, EC 3.1.1.23
   1-acylglycerol-LD-SM pool + H2O → fatty acid-LD-SM pool + glycerol  (cytosol)
   Genes: MGLL or ABHD12 or ABHD6

16. HMR_7588, EC 2.3.1.42
   acyl-CoA-LD-TG2 pool + DHAP → acylglycerone-phosphate + CoA  (cytosol)
   Genes: GNPAT

17. HMR_0604, EC 2.7.1.107
   1,2-diacylglycerol-LD-TAG pool + ATP → ADP + phosphatidate-LD-TAG pool  (cytosol)
   Genes: DGKG or DGKA or DGKD or DGKH or DGKB or DGKQ or DGKZ or DGKE or DGKI or ENSG00000204466

18. HMR_0605, EC 2.3.1.20, 2.3.1.22
   1,2-diacylglycerol-LD-TAG pool + acyl-CoA-LD-TG3 pool → CoA + TAG-LD pool  (cytosol)
   Genes: DGAT2 or MOGAT3 or MOGAT1 or MOGAT2 or DGAT1

19. HMR_0665, EC 3.1.1.3
   H2O + TAG-LD pool → 1,2-diacylglycerol-LD-TAG pool + fatty acid-LD-TG3 pool  (cytosol)
   Genes: PNPLA4 or LIPE or PNPLA3 or LIPG or AADAC or DAGLA or DAGLB or ENSG00000165862 or LIPC or CEL or PNLIP or PNPLA2 or LIPF or PNLIPRP1 or PNLIPRP3

20. HMR_0667, EC 3.1.1.3
   1,2-diacylglycerol-LD-TAG pool + H2O → 1-acylglycerol-LD-TG1 pool + fatty acid-LD-TG2 pool  (cytosol)
   Genes: PNPLA4 or LIPE or PNPLA3 or LIPG or AADAC or DAGLA or DAGLB or ENSG00000165862 or LIPC or CEL or PNLIP or PNPLA2 or LIPF or PNLIPRP1 or PNLIPRP3

21. HMR_0679, EC 3.1.1.23
   1-acylglycerol-LD-TG1 pool + H2O → fatty acid-LD-TG1 pool + glycerol  (cytosol)
   Genes: MGLL or ABHD12 or ABHD6